One subsystem of Path2Models BMID000000142107, a genome-scale metabolic model of Mycobacterium tuberculosis KZN 605: 2 reactions and 2 genes.
The model assigns no subsystems; reactions are grouped by the KEGG pathway of their KEGG reaction, so a group may be only a fragment of its pathway. Arrows are two-way because the pipeline did not curate directions.

reaction | equation | compartment | EC | gene rule | PMID
dienelactone hydrolase | H2O + 3-Chloro-2-methyldienelactone ⇌ H(+) + 3-chloro-2-methyl-maleylacetate | intracellular | 3.1.1.45 | TBXG_001200 or TBXG_001912 | -
dienelactone hydrolase | H2O + 2-chloro-5-methyl-dienelactone ⇌ H(+) + 2-chloro-5-methyl-maleylacetate | intracellular | 3.1.1.-, 3.1.1.45 | TBXG_001200 or TBXG_001912 | -

Genes: TBXG_001200, TBXG_001912

Subsystem: Toluene degradation